Exchange and demand reactions in an organism or community that the file does not name
Subsystem of SRR9205884.asm1 (Gibbons-Lab/2021_microbiome_course_data), a genome-scale metabolic model of an organism or community that the file does not name. It holds 216 reactions.

Boundary reactions, cytosol, leaves the system: P-Cresol; 4-Hydroxy-benzyl alcohol; S-Adenosyl-4-methylthio-2-oxobutanoate; Lipoate (protein bound); Siroheme.
Boundary reactions, extracellular space, both ways: 1,4-alpha-D-glucan; 2',3'-Cyclic AMP; 2',3'-Cyclic CMP; 2',3'-Cyclic GMP; 2',3'-Cyclic UMP; 2,5-diketo-D-gluconate; 2-Aminoethylphosphonate; N 2 methyl 3 5 dinitrophenyl 4 methyl 3 5 dinitroaniline; 2 methylpropanoic acid; N N bis 3 5 dinitrotolyl amine; 3 AMP; 3 CMP; 3 methylbutanoic acid; 3 UMP; 4-Aminobutanoate; 4-Amino-5-hydroxymethyl-2-methylpyrimidine; Trans 4 Hydroxy L proline; 5'-deoxyribose; 5-Methylcytosine; 5-Methylthio-D-ribose; L-alanine-L-glutamate; 4-aminobenzoate-glutamate; L Arabinitol; L Arabinitol; Acetaldehyde; N-Acetyl-D-glucosamine; N-Acetyl-L-glutamate; R Acetoin; Adenine; D-Alanine; L-Alanine; Alginate 5 units of D mannuronate completelly acetylated; L-Arabinose; Alpha-L-Arabinan (3 subunits); L-Arginine; L-Asparagine; L-Aspartate; Biotin; Benzoate; Calcium; L-Carnosine; Cellobiose; Choline; Choline sulfate; Chorismate; Citrate; Chloride; Carboxymycobactin T (R=8 carbon, final carbon is carboxyl group); CO2; Carbon monoxide; Co2+; 4-Cresol; Copper; L-Cysteine; DAMP; Decanoate (n-C10:0); DCMP; DGMP; DIMP C10H12N4O7P; Deoxyribose; DTMP; DUMP; 1-deoxy-D-xylulose; Enterochelin; Formaldehyde; Fe2+; Iron (Fe3+); Fe(III)dicitrate; Ferrypyoverdine P putida KT2440 specific; Fe-enterobactin; Folate; D-Fructose; L-Fucose; Fumarate; Sn-Glycero-3-phosphocholine; Glycerophosphoglycerol; Glycerophosphoserine; Beta D-Galactose; D-Galactose; Galactomannan(n=4 repeat units mannose, alpha-1,4 man); Galactomannan(n=6 repeat units mannose, alpha-1,4 man); D-Galacturonate; Glycolaldehyde; D-Glucose; Glucomannan (n=4 repeat units, glc beta-1,4 man); Glucomannan (n=6 repeat units, glc beta-1,4 man); D-Glucuronate; L-Glutamine; L-Glutamate; Beta-1,3/1,4-glucan (Barley, n=4, Glc beta1->3,4 Glc); Beta-1,3/1,4-glucan (Barley, n=6, Glc beta1->3,4 Glc); Glycine; Glycine betaine; Glycerol 2-phosphate; Glycerol 3-phosphate; Glycerol; Glycolate; Oxidized glutathione; Reduced glutathione; Guanine; Hydrogen peroxide; H2O; Hydrogen sulfide; H+; Hydroxylamine; Bicarbonate; L-Histidine; Hexanoate (n-C6:0); Isobutanol; L-Isoleucine; IMP; Indole; Myo-Inositol; Iron bound extracellular staphyloferrin A; Iron bound extracellular staphyloferrin B; Potassium; D-Lactate; L-Lactate; Lactose; L-Leucine; Lipoate; Laminaribiose; L-Lysine; M-Xylene; D-Malate; L-Malate; D-Mannose; 2(alpha-D-Mannosyl)-D-glycerate; Mannotetraose; Melibiose; Methanol; D-Methionine; L-Methionine; 1-O-methyl-Beta-D-glucuronate; L methionine R oxide; L Methionine S oxide; Magnesium; Manganese; Molybdate; Methanesulfonate; Nitrogen; Ammonium; Nitrite; Nitrate; Nitric oxide; O2; Octadecenoate (n-C18:1); Octanoate (n-C8:0); Ornithine; Oxalate.
Boundary reactions, extracellular space, both ways: P-methyltoluene; Phenylacetaldehyde; Phenylethyl alcohol; Phenethylamine; L-Phenylalanine; Protoheme; Phosphate; Pimelate; Diphosphate; Phosphonate; L-Proline; L-Prolinylglycine; O-Phospho-L-serine; Pentanoate; Putrescine; Pyoverdine P putida specific; Alpha-D-Ribose 5-phosphate; Raffinose; D-Ribose; Riboflavin C17H20N4O6; L-Rhamnose; Sulfur; Salicylate; Salmochelin-S4; Salmochelin-S4-Fe-III; D-Sorbitol; Selenate; D-Serine; L-Serine; Siroheme; Selenite; Sulfate; Spermidine; Staphyloferrin A; Staphyloferrin B; Succinate; D-tartrate; Thiamin; L-Threonine; L-Threonine O-3-phosphate; Thymine; 2 4 6 Trinitrotoluene; Toluene; Trehalose; L-Tryptophan; Trithionate; L-Tyrosine; Undecaprenyl diphosphate; Undecaprenyl phosphate; UDPglucose; Uracil; Urate; Urea; L-Valine; Xanthine; Xanthosine 5'-phosphate; Xylotriose; D-Xylose; Xylan (4 backbone units, 1 glcur side chain); Xylobiose; Zinc.